AGORA2 Prevotella oralis HGA0225: Vitamin B6 metabolism
Organism: Prevotella oralis HGA0225
11 reactions and 12 genes.
Reactions are grouped by the subsystem they have in other AGORA2 strains.

- 4-Phospho-D-erythronate + NAD+ <-> H+ + NADH + 2-Oxo-3-hydroxy-4-phosphobutanoate in the cytoplasm. Erythronate 4-phosphate (4per) dehydrogenase (EC 1.1.1.290), encoded by 1203550.3.2311_4.peg. MetaNetX MNXR4160.
- L-glutamate + 2-Oxo-3-hydroxy-4-phosphobutanoate <-> 2-Oxoglutarate + O-Phospho-4-hydroxy-L-threonine in the cytoplasm. O-Phospho-4-hydroxy-L-threonine:2-oxoglutarate aminotransferase (EC 2.6.1.52), encoded by 1203550.3.170.peg. MetaNetX MNXR32039.
- H2O + O-Phospho-4-hydroxy-L-threonine -> 4-Hydroxy-L-threonine + phosphate in the cytoplasm. 4-Hydroxy-L-threonine synthase (EC 4.2.3.1), encoded by HMPREF1475_RS00750 or WP_036875487.1. MetaNetX MNXR239.
- NAD+ + O-Phospho-4-hydroxy-L-threonine <-> 2-Amino-3-oxo-4-phosphonooxybutyrate + H+ + NADH in the cytoplasm. NAD-dependent threonine 4-phosphate dehydrogenase (EC 1.1.1.262), encoded by 1203550.3.2165_6.peg. MetaNetX MNXR85368.
- 2-Amino-3-oxo-4-phosphonooxybutyrate + H+ -> 3-Amino-2-oxopropyl phosphate + CO2 in the cytoplasm. 4-hydroxythreonine-4-phosphate dehydrogenase (EC 1.1.1.262), encoded by WP_004368155.1 or HMPREF1475_RS10055. MetaNetX MNXR85587.
- NAD+ + O-Phospho-4-hydroxy-L-threonine <-> 3-Amino-2-oxopropyl phosphate + CO2 + NADH in the cytoplasm. 4-(phosphonooxy)threonine:NAD oxidoreductase, encoded by WP_004368155.1 or HMPREF1475_RS10055.
- Glyceraldehyde 3-phosphate + L-glutamine + D-ribulose 5-phosphate(2-) -> L-glutamate + 3 H2O + H+ + phosphate + Pyridoxal 5-phosphate in the cytoplasm. Pyridoxine biosynthesis glutamine amidotransferase (EC 2.4.2.-), encoded by HMPREF1475_RS00910 or HMPREF1475_RS00915. MetaNetX MNXR79873.
- ATP + Pyridoxamine -> ADP + H+ + Pyridoxamine 5-phosphate in the cytoplasm. Pyridoxamine Kinase (EC 2.7.1.35), encoded by HMPREF1475_RS06490. Rhea 25107; KEGG R02493; MetaNetX MNXR103357.
- H2O + O2 + Pyridoxal -> 4-pyridoxate + Hydrogen peroxide in the cytoplasm. Pyridoxal Dehydrogenase (EC 1.2.3.8), encoded by WP_004369651.1. MetaNetX MNXR103360.
- ATP + Pyridoxal -> ADP + H+ + Pyridoxal 5-phosphate in the cytoplasm. Pyridoxal Kinase (EC 2.7.1.35), encoded by 1203550.3.1398_11.peg. Rhea 10227; KEGG R00174; MetaNetX MNXR103361.
- ATP + Pyridoxine -> ADP + H+ + Pyridoxine 5-phosphate in the cytoplasm. Pyridoxine Kinase (EC 2.7.1.35), encoded by HMPREF1475_RS06490. Rhea 25111; KEGG R01909; MetaNetX MNXR103362.